# 1-Acyl-sn-glycero-3-phosphoglycerol (N-C14:0) metabolism (SMP0699193)

Organism: Yersinia pestis
Category: Metabolite Pathway / Metabolic
Propagated by homology from SMP0653495

## Description
The metabolism of 1-Acyl-sn-glycero-3-phosphoethanolamine compounds represents a tightly coordinated sequence of biosynthetic and degradative processes that connect lipid metabolism with central carbon pathways such as glycolysis. The pathway typically begins with the formation of glycerol 3-phosphate, generated through the NADPH-dependent reduction of dihydroxyacetone phosphate (DHAP) by glycerol-3-phosphate dehydrogenase, linking the lipid pathway to glycolytic intermediates. This glycerol 3-phosphate then serves as a foundational scaffold for phospholipid biosynthesis. In the first acylation step, glycerol-3-phosphate acyltransferase transfers an acyl group from a corresponding acyl-CoA (such as lauroyl-, myristoyl-, or palmitoyl-CoA) to the sn-1 position, producing a lysophosphatidic acid (LysoPA) species. A second acyl chain, typically unsaturated, is added at the sn-2 position by 1-acylglycerol-3-phosphate O-acyltransferase, forming a fully acylated phosphatidic acid (PA). This PA is then activated by CDP-diglyceride synthetase using cytidine triphosphate (CTP) to yield CDP-diacylglycerol (CDP-DG), a key intermediate in the biosynthesis of phospholipids. Through the action of phosphatidylserine synthase, L-serine is incorporated to form phosphatidylserine (PS), which is subsequently decarboxylated by phosphatidylserine decarboxylase to produce phosphatidylethanolamine (PE). This PE can then undergo N-acylation of its ethanolamine headgroup, catalyzed by phospholipase A1, which transfers an additional acyl group (often saturated) from an acyl-CoA to form 1-Acyl-sn-glycero-3-phosphoethanolamine (N-acyl-PE). At this point, the N-acyl-PE molecule may function as a membrane-associated signaling or structural lipid. However, it can also be routed back into central metabolism. Glycerophosphoryl diester phosphodiesterase hydrolyzes the compound to yield 1-acyl-sn-glycerol 3-phosphate, ethanolamine, and a proton. The liberated ethanolamine is further catabolized by ethanolamine ammonia-lyase, which converts it into acetaldehyde and ammonia. Acetaldehyde is then oxidized by acetaldehyde dehydrogenase in the presence of NAD⁺ and Coenzyme A to form acetyl-CoA, a core metabolic intermediate that feeds directly into the TCA cycle or glycolysis via the acetyl-CoA.